# beta-Lactam resistance - Alteromonas sp. B31-7
KEGG pathway altb01501
Organism: Alteromonas sp. B31-7 (Prokaryotes > Bacteria > other Gammaproteobacteria > Alteromonas)
Projected from a reference pathway through KEGG orthologs, so not all of it need apply to this organism.
Only part of this genome's gene assignments is listed here.
Class: Human Diseases > Drug resistance: antimicrobial

The beta-lactam antibiotics are the most widely used group of antibiotics, which exert their effect by interfering with the structural crosslinking of peptidoglycans in bacterial cell walls. Over the past decades, a rapid increase in the number of beta-lactam-resistant clinical isolates is observed. Bacterial resistance to beta-lactam antibiotics can be achieved by any of the following strategies: producing inactivating enzymes called beta-lactamases, altering the beta-lactam targets of penicillin-binding proteins (PBPs), reducing transport of beta-lactams into the periplasmic space via changes in porins, and using the mechanisms for exclusion of beta-lactams by way of efflux pumps. Resistance may result from intrinsic properties of organisms, through gene mutations, and through plasmid- and transposon-specified genes.

Interactions and regulation (reference wiring, genes placed by orthology):
IUA53_06940 [bla2] inhibits beta-Lactam antibiotics.
beta-Lactam antibiotics inhibits mrdA and the complex of IUA53_16760 [acrB] + tolC.

Genes:
mrdA (IUA53_08595): penicillin-binding protein 2 [K05515; EC 3.4.16.4]
tolC (IUA53_17010): outer membrane protein [K12340]
IUA53_06940: MBL fold metallo-hydrolase [K17837; EC 3.5.2.6]
IUA53_16760: efflux RND transporter permease subunit [K18138]
